Metabolic pathways - Pseudomonas chlororaphis subsp. aurantiaca (part 6 of 10)
KEGG pathway pcp01100
Organism: Pseudomonas chlororaphis subsp. aurantiaca (Prokaryotes > Bacteria > other Gammaproteobacteria > Pseudomonas)
Projected from a reference pathway through KEGG orthologs, so not all of it need apply to this organism.

Pyocyanine biosynthesis, chorismate => pyocyanine (module M00835, partly present)
5. (1R,5aS,6R)-4a-Hydroxy-1,4,4a,5,5a,6,9,10a-octahydrophenazine-1,6-dicarboxylate <=> (1R,6R)-1,4,5,5a,6,9-Hexahydrophenazine-1,6-dicarboxylate. (1R,5aS,6R)-4a-Hydroxy-1,4,4a,5,5a,6,9,10a-octahydrophenazine-1,6-dicarboxylate <=> (1R,6R)-1,4,5,5a,6,9-Hexahydrophenazine-1,6-dicarboxylate + H2O (R11569). Catalysed by phenazine biosynthesis protein: JM49_05470, JM49_05475.
6. (1R,6R)-1,4,5,5a,6,9-Hexahydrophenazine-1,6-dicarboxylate <=> (1R,10aS)-1,4,10,10a-Tetrahydrophenazine-1-carboxylate. (1R,6R)-1,4,5,5a,6,9-Hexahydrophenazine-1,6-dicarboxylate + Oxygen <=> (1R,10aS)-1,4,10,10a-Tetrahydrophenazine-1-carboxylate + Hydrogen peroxide + CO2 (R11570). Non-enzymatic.
7. (1R,10aS)-1,4,10,10a-Tetrahydrophenazine-1-carboxylate <=> (10aS)-10,10a-Dihydrophenazine-1-carboxylate. (1R,10aS)-1,4,10,10a-Tetrahydrophenazine-1-carboxylate + Oxygen <=> (10aS)-10,10a-Dihydrophenazine-1-carboxylate + Hydrogen peroxide (R11491, EC 1.10.3.16). Catalysed by dihydrophenazinedicarboxylate synthase: JM49_05445.
8. (10aS)-10,10a-Dihydrophenazine-1-carboxylate <=> 5,10-Dihydrophenazine-1-carboxylate (R11576). Non-enzymatic.
9. 5,10-Dihydrophenazine-1-carboxylate <=> Phenazine-1-carboxylate. 5,10-Dihydrophenazine-1-carboxylate + Oxygen <=> Phenazine-1-carboxylate + Hydrogen peroxide (R11577). Non-enzymatic.
10. Phenazine-1-carboxylate <=> 5-Methylphenazine-1-carboxylate. Reaction R11533. No gene is listed for this step.
11. 5-Methylphenazine-1-carboxylate <=> Pyocyanine. Reaction R11346. No gene is listed for this step.

NAD biosynthesis, tryptophan => quinolinate => NAD (module M00912, partly present)
1. L-Tryptophan <=> L-Formylkynurenine. L-Tryptophan + Oxygen <=> L-Formylkynurenine (R00678, EC 1.13.11.11). Catalysed by tryptophan 2,3-dioxygenase: JM49_26535.
2. L-Formylkynurenine <=> L-Kynurenine. L-Formylkynurenine + H2O <=> Formate + L-Kynurenine (R01959, EC 3.5.1.9). Catalysed by arylformamidase: JM49_26540.
3. L-Kynurenine <=> 3-Hydroxy-L-kynurenine. Reaction R01960. No gene is listed for this step.
4. 3-Hydroxy-L-kynurenine <=> 3-Hydroxyanthranilate. 3-Hydroxy-L-kynurenine + H2O <=> 3-Hydroxyanthranilate + L-Alanine (R02668, EC 3.7.1.3). Catalysed by kynureninase: JM49_26500.
5. 3-Hydroxyanthranilate <=> 2-Amino-3-carboxymuconate semialdehyde. Reaction R02665. No gene is listed for this step.
6. 2-Amino-3-carboxymuconate semialdehyde <=> Quinolinate. Quinolinate + H2O <=> 2-Amino-3-carboxymuconate semialdehyde (R04293). Non-enzymatic.
7. Quinolinate <=> Nicotinate D-ribonucleotide. Nicotinate D-ribonucleotide + Diphosphate + CO2 <=> Quinolinate + 5-Phospho-alpha-D-ribose 1-diphosphate (R03348, EC 2.4.2.19). Catalysed by nicotinate-nucleotide pyrophosphorylase (carboxylating): JM49_26060.
8. Nicotinate D-ribonucleotide <=> Deamino-NAD+. ATP + Nicotinate D-ribonucleotide <=> Diphosphate + Deamino-NAD+ (R03005, EC 2.7.7.18). Catalysed by nicotinate-nucleotide adenylyltransferase: JM49_04065, JM49_18700.
9. Deamino-NAD+ <=> NAD+. ATP + Deamino-NAD+ + Ammonia <=> AMP + Diphosphate + NAD+ (R00189, EC 6.3.1.5). Catalysed by NAD+ synthase: nadE (JM49_18685), nadE (JM49_27410).

Formaldehyde assimilation, serine pathway (module M00346, partly present)
1. Glycine <=> L-Serine. Reaction R00945 (glyA), as in step 4 of module M00975.
2. L-Serine <=> Hydroxypyruvate. Reaction R00588. No gene is listed for this step.
3. Hydroxypyruvate <=> D-Glycerate. D-Glycerate + NAD+ <=> Hydroxypyruvate + NADH + H+ (R01388, EC 1.1.1.29, 1.1.1.81). Catalysed by glycerate dehydrogenase: JM49_05735; glyoxylate/hydroxypyruvate/2-ketogluconate reductase: JM49_25305; glyoxylate/hydroxypyruvate reductase: JM49_10210.
4. D-Glycerate <=> 2-Phospho-D-glycerate. D-Glycerate + ATP <=> 2-Phospho-D-glycerate + ADP (R08572, EC 2.7.1.165). Catalysed by glycerate 2-kinase: JM49_13965; glycerate 2-kinase: JM49_21875.
5. 2-Phospho-D-glycerate <=> Phosphoenolpyruvate. Reaction R00658 (eno), as in step 2 of module M00003.
6. Phosphoenolpyruvate <=> Oxaloacetate. Reaction R00345 (JM49_24580), as in step 3 of module M00173.
7. Oxaloacetate <=> (S)-Malate. Reaction R00342. No gene is listed for this step.
8. (S)-Malate <=> L-Malyl-CoA. Reaction R01256. No gene is listed for this step.
9. L-Malyl-CoA <=> Glyoxylate. Reaction R00473. No gene is listed for this step.
10. Glyoxylate <=> Glycine. Reaction R00588. No gene is listed for this step.

Glyoxylate cycle (module M00012, partly present)
1. Acetyl-CoA + Oxaloacetate <=> Citrate. Reaction R00351 (gltA, JM49_20910), as in step 1 of module M00009.
2. Citrate <=> cis-Aconitate. Reaction R01325 (JM49_17785, JM49_20560), as in step 2 of module M00009.
3. cis-Aconitate <=> Isocitrate. Reaction R01900 (JM49_17785, JM49_20560), as in step 2 of module M00009.
4. Isocitrate <=> Glyoxylate. Isocitrate <=> Succinate + Glyoxylate (R00479, EC 4.1.3.1). Catalysed by isocitrate/methylisocitrate lyase: JM49_11690.
5. Acetyl-CoA + Glyoxylate <=> (S)-Malate. (S)-Malate + CoA <=> Acetyl-CoA + H2O + Glyoxylate (R00472, EC 2.3.3.9). Catalysed by malate synthase: JM49_02870.
6. (S)-Malate <=> Oxaloacetate. Reaction R00342. No gene is listed for this step.

Purine degradation, xanthine => urea (module M00546, partly present)
1. Xanthine <=> Urate. Reaction R02103 (JM49_17415, JM49_17420, JM49_20755, JM49_20760, JM49_17425), as in step 7 of module M00958.
2. Urate <=> 5-Hydroxyisourate. Reaction R02106 or R09514. No gene is listed for this step.
3. 5-Hydroxyisourate <=> 5-Hydroxy-2-oxo-4-ureido-2,5-dihydro-1H-imidazole-5-carboxylate. 5-Hydroxyisourate + H2O <=> 5-Hydroxy-2-oxo-4-ureido-2,5-dihydro-1H-imidazole-5-carboxylate (R06601, EC 3.5.2.17). Catalysed by 5-hydroxyisourate hydrolase: JM49_09050.
4. 5-Hydroxy-2-oxo-4-ureido-2,5-dihydro-1H-imidazole-5-carboxylate <=> (S)-Allantoin. 5-Hydroxy-2-oxo-4-ureido-2,5-dihydro-1H-imidazole-5-carboxylate <=> (S)-Allantoin + CO2 (R06604, EC 4.1.1.97). Catalysed by 2-oxo-4-hydroxy-4-carboxy-5-ureidoimidazoline decarboxylase: JM49_09040.
5. (S)-Allantoin <=> Allantoate. (S)-Allantoin + H2O <=> Allantoate (R02425, EC 3.5.2.5). Catalysed by allantoinase: JM49_09045.
6. Allantoate <=> Urea. Allantoate + H2O <=> (S)-Ureidoglycolate + Urea (R02422, EC 3.5.3.4). Catalysed by allantoicase: JM49_09035.

Trehalose biosynthesis, D-glucose-1P => trehalose (module M00565, partly present)
1. D-Glucose 1-phosphate <=> ADP-glucose. Reaction R00948. No gene is listed for this step.
2. ADP-glucose <=> Amylose. ADP-glucose + Amylose <=> ADP + Amylose (R02421, EC 2.4.1.21). Catalysed by starch synthase: JM49_16300.
3. Amylose <=> Starch (R02110, EC 2.4.1.18). Catalysed by 1,4-alpha-glucan branching enzyme: JM49_16375.
4. Starch <=> Maltodextrin. Starch + n H2O <=> (n+1) Maltodextrin (R11261, EC 3.2.1.68). Catalysed by isoamylase: JM49_16325.
5. Maltodextrin <=> 1-alpha-D-[(1->4)-alpha-D-Glucosyl](n-1)-alpha-D-glucopyranoside (R01824, EC 5.4.99.15). Catalysed by (1->4)-alpha-D-glucan 1-alpha-D-glucosylmutase: JM49_16315.
6. 1-alpha-D-[(1->4)-alpha-D-Glucosyl](n-1)-alpha-D-glucopyranoside <=> alpha,alpha-Trehalose. 1-alpha-D-[(1->4)-alpha-D-Glucosyl](n-1)-alpha-D-glucopyranoside + H2O <=> alpha,alpha-Trehalose + Maltodextrin (R11256, EC 3.2.1.141). Catalysed by maltooligosyltrehalose trehalohydrolase: JM49_16305.

ADP-LDmanHep biosynthesis, sedoheptulose-7P => ADP-LDmanHep (module M00064, partly present)
1. Sedoheptulose 7-phosphate <=> D-glycero-beta-D-manno-Heptose 7-phosphate (R05645, EC 5.3.1.28). Catalysed by D-sedoheptulose 7-phosphate isomerase: JM49_05960.
2. D-glycero-beta-D-manno-Heptose 7-phosphate <=> D-glycero-beta-D-manno-Heptose 1,7-bisphosphate. ATP + D-glycero-beta-D-manno-Heptose 7-phosphate <=> ADP + D-glycero-beta-D-manno-Heptose 1,7-bisphosphate (R05646, EC 2.7.1.167). Catalysed by D-beta-D-heptose 7-phosphate kinase / D-beta-D-heptose 1-phosphate adenosyltransferase: JM49_27730.
3. D-glycero-beta-D-manno-Heptose 1,7-bisphosphate <=> D-glycero-beta-D-manno-Heptose 1-phosphate. D-glycero-beta-D-manno-Heptose 1,7-bisphosphate + H2O <=> D-glycero-beta-D-manno-Heptose 1-phosphate + Orthophosphate (R05647, EC 3.1.3.82). Catalysed by D-glycero-D-manno-heptose 1,7-bisphosphate phosphatase: JM49_30490.
4. D-glycero-beta-D-manno-Heptose 1-phosphate <=> ADP-D-glycero-beta-D-manno-heptose. ATP + D-glycero-beta-D-manno-Heptose 1-phosphate <=> Diphosphate + ADP-D-glycero-beta-D-manno-heptose (R05644, EC 2.7.7.70). Catalysed by D-beta-D-heptose 7-phosphate kinase / D-beta-D-heptose 1-phosphate adenosyltransferase: JM49_27730.
5. ADP-D-glycero-beta-D-manno-heptose <=> ADP-L-glycero-beta-D-manno-heptose. Reaction R05176. No gene is listed for this step.

Molybdenum cofactor biosynthesis, GTP => molybdenum cofactor (module M00880, partly present)
1. GTP <=> (8S)-3',8-Cyclo-7,8-dihydroguanosine 5'-triphosphate. GTP + S-Adenosyl-L-methionine + Reduced acceptor <=> (8S)-3',8-Cyclo-7,8-dihydroguanosine 5'-triphosphate + 5'-Deoxyadenosine + L-Methionine + Acceptor (R09394, EC 4.1.99.22). Catalysed by GTP 3',8-cyclase: JM49_21245.
2. (8S)-3',8-Cyclo-7,8-dihydroguanosine 5'-triphosphate <=> Precursor Z. (8S)-3',8-Cyclo-7,8-dihydroguanosine 5'-triphosphate + H2O <=> Precursor Z + Diphosphate (R11372, EC 4.6.1.17). Catalysed by cyclic pyranopterin monophosphate synthase: moaC (JM49_12040), moaC (JM49_25105).
3. Precursor Z <=> Molybdopterin. Precursor Z + 2 Thiocarboxy-[sulfur-carrier protein] <=> Molybdopterin + 2 Sulfur-carrier protein (R09395, EC 2.8.1.12). Catalysed by molybdopterin synthase catalytic subunit: JM49_12050, JM49_25095.
4. Molybdopterin <=> Adenylated molybdopterin. Reaction R09726. No gene is listed for this step.
5. Adenylated molybdopterin <=> Molybdoenzyme molybdenum cofactor. Adenylated molybdopterin + Molybdate <=> Molybdoenzyme molybdenum cofactor + AMP + H2O (R09735, EC 2.10.1.1). Catalysed by molybdopterin molybdotransferase: JM49_09870, JM49_12070.

CDP-Abe biosynthesis, Glc-1P => CDP-Abe (module M01030, partly present)
1. D-Glucose 1-phosphate <=> CDP-glucose. CTP + D-Glucose 1-phosphate <=> Diphosphate + CDP-glucose (R00956, EC 2.7.7.33). Catalysed by glucose-1-phosphate cytidylyltransferase: JM49_22260.
2. CDP-glucose <=> CDP-4-dehydro-6-deoxy-D-glucose. CDP-glucose <=> CDP-4-dehydro-6-deoxy-D-glucose + H2O (R02426, EC 4.2.1.45). Catalysed by CDP-glucose 4,6-dehydratase: JM49_22255.
3. CDP-4-dehydro-6-deoxy-D-glucose <=> CDP-4-dehydro-3,6-dideoxy-D-glucose. CDP-4-dehydro-3,6-dideoxy-D-glucose + NAD+ + H2O <=> CDP-4-dehydro-6-deoxy-D-glucose + NADH + H+ (R03391, EC 1.17.1.1). Catalysed by CDP-4-dehydro-6-deoxyglucose reductase, E3: JM49_01485. Alternatively: CDP-4-dehydro-3,6-dideoxy-D-glucose + NADP+ + H2O <=> CDP-4-dehydro-6-deoxy-D-glucose + NADPH + H+ (R03392, EC 1.17.1.1). Catalysed by CDP-4-dehydro-6-deoxyglucose reductase, E3: JM49_01485.
4. CDP-4-dehydro-3,6-dideoxy-D-glucose <=> CDP-abequose. Reaction R08711. No gene is listed for this step.

GABA (gamma-Aminobutyrate) shunt (module M00027, partly present)
1. L-Glutamate <=> 4-Aminobutanoate. Reaction R00261. No gene is listed for this step.
2. 4-Aminobutanoate <=> Succinate semialdehyde. 4-Aminobutanoate + 2-Oxoglutarate <=> Succinate semialdehyde + L-Glutamate (R01648, EC 2.6.1.19). Catalysed by 4-aminobutyrate aminotransferase / (S)-3-amino-2-methylpropionate transaminase / 5-aminovalerate transaminase: JM49_06785; 5-aminovalerate/4-aminobutyrate aminotransferase: JM49_29495.
3. Succinate semialdehyde <=> Succinate. Succinate semialdehyde + NAD+ + H2O <=> Succinate + NADH + H+ (R00713, EC 1.2.1.16). Catalysed by succinate-semialdehyde dehydrogenase / glutarate-semialdehyde dehydrogenase: gabD. Alternatively: Succinate semialdehyde + NADP+ + H2O <=> Succinate + NADPH + H+ (R00714, EC 1.2.1.16, 1.2.1.79). Catalysed by succinate-semialdehyde dehydrogenase / glutarate-semialdehyde dehydrogenase: gabD.

C10-C20 isoprenoid biosynthesis, bacteria (module M00364, partly present)
1. Dimethylallyl diphosphate + Isopentenyl diphosphate <=> Geranyl diphosphate. Dimethylallyl diphosphate + Isopentenyl diphosphate <=> Diphosphate + Geranyl diphosphate (R01658, EC 2.5.1.1). Catalysed by geranylgeranyl diphosphate synthase, type II: JM49_03815.
2. Geranyl diphosphate + Isopentenyl diphosphate <=> trans,trans-Farnesyl diphosphate. Geranyl diphosphate + Isopentenyl diphosphate <=> Diphosphate + trans,trans-Farnesyl diphosphate (R02003, EC 2.5.1.10). Catalysed by geranylgeranyl diphosphate synthase, type II: JM49_03815.
3. trans,trans-Farnesyl diphosphate + Isopentenyl diphosphate <=> Geranylgeranyl diphosphate. trans,trans-Farnesyl diphosphate + Isopentenyl diphosphate <=> Diphosphate + Geranylgeranyl diphosphate (R02061, EC 2.5.1.29). Catalysed by geranylgeranyl diphosphate synthase, type II: JM49_03815.

GABA biosynthesis, prokaryotes, putrescine => GABA (module M00136, partly present)
1. Putrescine <=> gamma-L-Glutamylputrescine. Reaction R07414. No gene is listed for this step.
2. gamma-L-Glutamylputrescine <=> gamma-Glutamyl-gamma-aminobutyraldehyde. gamma-L-Glutamylputrescine + H2O + Oxygen <=> gamma-Glutamyl-gamma-aminobutyraldehyde + Ammonia + Hydrogen peroxide (R07415, EC 1.4.3.-). Catalysed by gamma-glutamylputrescine oxidase: JM49_01100, JM49_14795, JM49_15200, JM49_18675, JM49_19090, JM49_20075.
3. gamma-Glutamyl-gamma-aminobutyraldehyde <=> 4-(L-gamma-Glutamylamino)butanoate. gamma-Glutamyl-gamma-aminobutyraldehyde + NAD+ + H2O <=> 4-(L-gamma-Glutamylamino)butanoate + NADH + H+ (R07417, EC 1.2.1.99). Catalysed by 4-(gamma-glutamylamino)butanal dehydrogenase: JM49_14360. Alternatively: gamma-Glutamyl-gamma-aminobutyraldehyde + NADP+ + H2O <=> 4-(L-gamma-Glutamylamino)butanoate + NADPH + H+ (R07418, EC 1.2.1.99). Catalysed by 4-(gamma-glutamylamino)butanal dehydrogenase: JM49_14360.
4. 4-(L-gamma-Glutamylamino)butanoate <=> 4-Aminobutanoate. Reaction R07419. No gene is listed for this step.

C1-unit interconversion, prokaryotes (module M00140, partly present)
1. Tetrahydrofolate <=> 5,10-Methylenetetrahydrofolate. Reaction R00945 (glyA), as in step 4 of module M00975.
2. 5,10-Methylenetetrahydrofolate <=> 5,10-Methenyltetrahydrofolate. 5,10-Methylenetetrahydrofolate + NADP+ <=> 5,10-Methenyltetrahydrofolate + NADPH (R01220, EC 1.5.1.5). Catalysed by methylenetetrahydrofolate dehydrogenase (NADP+) / methenyltetrahydrofolate cyclohydrolase: JM49_11230.
3. 5,10-Methenyltetrahydrofolate <=> 10-Formyltetrahydrofolate. 5,10-Methenyltetrahydrofolate + H2O <=> 10-Formyltetrahydrofolate + H+ (R01655, EC 3.5.4.9). Catalysed by methylenetetrahydrofolate dehydrogenase (NADP+) / methenyltetrahydrofolate cyclohydrolase: JM49_11230.
4. 10-Formyltetrahydrofolate <=> Tetrahydrofolate. Reaction R00943. No gene is listed for this step.

Isoleucine biosynthesis, pyruvate => 2-oxobutanoate (module M00535, partly present)
1. Pyruvate <=> (R)-2-Methylmalate. Reaction R07399. No gene is listed for this step.
2. (R)-2-Methylmalate <=> 2-Methylmaleate. (R)-2-Methylmalate <=> 2-Methylmaleate + H2O (R03896, EC 4.2.1.35). Catalysed by 3-isopropylmalate/(R)-2-methylmalate dehydratase large subunit: JM49_20170; 3-isopropylmalate/(R)-2-methylmalate dehydratase small subunit: JM49_20165.
3. 2-Methylmaleate <=> D-erythro-3-Methylmalate. 2-Methylmaleate + H2O <=> D-erythro-3-Methylmalate (R03898, EC 4.2.1.35). Catalysed by 3-isopropylmalate/(R)-2-methylmalate dehydratase large subunit: JM49_20170; 3-isopropylmalate/(R)-2-methylmalate dehydratase small subunit: JM49_20165.
4. D-erythro-3-Methylmalate <=> 2-Oxobutanoate. 2-Oxobutanoate + CO2 + NADH + H+ <=> D-erythro-3-Methylmalate + NAD+ (R00994, EC 1.1.1.85). Catalysed by 3-isopropylmalate dehydrogenase: JM49_20160.

Thiamine salvage pathway, HMP/HET => TMP (module M00899, partly present)
1. 5-(2-Hydroxyethyl)-4-methylthiazole <=> 4-Methyl-5-(2-phosphooxyethyl)thiazole. Reaction R04448. No gene is listed for this step.
2. New starting compound: 4-Amino-5-hydroxymethyl-2-methylpyrimidine <=> 4-Amino-2-methyl-5-(phosphooxymethyl)pyrimidine. ATP + 4-Amino-5-hydroxymethyl-2-methylpyrimidine <=> ADP + 4-Amino-2-methyl-5-(phosphooxymethyl)pyrimidine (R03471, EC 2.7.1.49). Catalysed by hydroxymethylpyrimidine/phosphomethylpyrimidine kinase: JM49_04205.
3. 4-Amino-2-methyl-5-(phosphooxymethyl)pyrimidine <=> 4-Amino-5-hydroxymethyl-2-methylpyrimidine diphosphate. Reaction R04509 (JM49_04205), as in step 7 of module M00895.
4. 4-Amino-5-hydroxymethyl-2-methylpyrimidine diphosphate + 4-Methyl-5-(2-phosphooxyethyl)thiazole <=> Thiamin monophosphate. 4-Amino-5-hydroxymethyl-2-methylpyrimidine diphosphate + 4-Methyl-5-(2-phosphooxyethyl)thiazole <=> Diphosphate + Thiamin monophosphate (R03223, EC 2.5.1.3). Catalysed by thiamine-phosphate pyrophosphorylase: JM49_04200.

Acylglycerol degradation (module M00098, partly present)
1. Triacylglycerol <=> 1,2-Diacyl-sn-glycerol. Triacylglycerol + H2O <=> 1,2-Diacyl-sn-glycerol + Fatty acid (R02250, EC 3.1.1.3). Catalysed by triacylglycerol lipase: JM49_27295.
2. 1,2-Diacyl-sn-glycerol <=> 1-Acylglycerol. 1,2-Diacyl-sn-glycerol + H2O <=> 1-Acylglycerol + Fatty acid (R02687, EC 3.1.1.3). Catalysed by triacylglycerol lipase: JM49_27295.
3. 1-Acylglycerol <=> Glycerol. Reaction R01351. No gene is listed for this step.

Glycogen degradation, glycogen => glucose-6P (module M00855, partly present)
1. Starch <=> D-Glucose 1-phosphate. Starch + Orthophosphate <=> Amylose + D-Glucose 1-phosphate (R02111, EC 2.4.1.1). Catalysed by glycogen phosphorylase: JM49_28390; 4-alpha-glucanotransferase: JM49_16310.
2. D-Glucose 1-phosphate <=> D-Glucose 6-phosphate (R08639, EC 5.4.2.2). Catalysed by phosphoglucomutase: JM49_14430; phosphomannomutase / phosphoglucomutase: JM49_01035, JM49_09350.

GDP-DDmanHep biosynthesis, sedoheptulose-7P => GDP-DDmanHep (module M01028, partly present)
1. Sedoheptulose 7-phosphate <=> D-glycero-alpha-D-manno-Heptose 7-phosphate (R09769, EC 5.3.1.28). Catalysed by D-sedoheptulose 7-phosphate isomerase: JM49_05960.
2. D-glycero-alpha-D-manno-Heptose 7-phosphate <=> D-glycero-alpha-D-manno-Heptose 1,7-bisphosphate. Reaction R09770. No gene is listed for this step.
3. D-glycero-alpha-D-manno-Heptose 1,7-bisphosphate <=> D-glycero-alpha-D-manno-Heptose 1-phosphate. D-glycero-alpha-D-manno-Heptose 1,7-bisphosphate + H2O <=> D-glycero-alpha-D-manno-Heptose 1-phosphate + Orthophosphate (R09771, EC 3.1.3.83). Catalysed by D-glycero-D-manno-heptose 1,7-bisphosphate phosphatase: JM49_30490.
4. D-glycero-alpha-D-manno-Heptose 1-phosphate <=> GDP-D-glycero-alpha-D-manno-heptose. Reaction R09772. No gene is listed for this step.

Dimethylsulfoniopropionate (DMSP) degradation, demethylation pathway, DMSP => methanethiol (module M00990, partly present)
1. S,S-Dimethyl-beta-propiothetin <=> 3-(Methylthio)propanoate. Reaction R10333. No gene is listed for this step.
2. 3-(Methylthio)propanoate <=> 3-(Methylthio)propanoyl-CoA. ATP + 3-(Methylthio)propanoate + CoA <=> AMP + Diphosphate + 3-(Methylthio)propanoyl-CoA (R10820, EC 6.2.1.44). Catalysed by 3-(methylthio)propionyl---CoA ligase: JM49_19740.
3. 3-(Methylthio)propanoyl-CoA <=> 3-(Methylthio)acryloyl-CoA. 3-(Methylthio)propanoyl-CoA + Acceptor <=> 3-(Methylthio)acryloyl-CoA + Reduced acceptor (R11130, EC 1.3.99.41). Catalysed by 3-(methylsulfanyl)propanoyl-CoA dehydrogenase: JM49_02945, JM49_02955, JM49_02960, JM49_19745.
4. 3-(Methylthio)acryloyl-CoA <=> Methanethiol + Acetaldehyde. Reaction R10936. No gene is listed for this step.

Zeaxanthin biosynthesis, lycopene => beta-carotene => zeaxanthin (module M01045, partly present)
1. Lycopene <=> gamma-Carotene. Reaction R05341. No gene is listed for this step.
2. gamma-Carotene <=> beta-Carotene. Reaction R03824. No gene is listed for this step.
3. beta-Carotene => beta-Cryptoxanthin. beta-Carotene + 2 Reduced ferredoxin + H+ + Oxygen <=> beta-Cryptoxanthin + 2 Oxidized ferredoxin + H2O (R07558, EC 1.14.13.-). Catalysed by beta-carotene hydroxylase: JM49_06255.
4. beta-Cryptoxanthin => Zeaxanthin. beta-Cryptoxanthin + 2 Reduced ferredoxin + H+ + Oxygen <=> Zeaxanthin + 2 Oxidized ferredoxin + H2O (R07559, EC 1.14.13.-). Catalysed by beta-carotene hydroxylase: JM49_06255.

Further reactions
  (25R)-3alpha,7alpha,12alpha-Trihydroxy-5beta-cholestan-26-oyl-CoA <=> (25S)-3alpha,7alpha,12alpha-Trihydroxy-5beta-cholestan-26-oyl-CoA (R08734, EC 5.1.99.4). Catalysed by alpha-methylacyl-CoA racemase: JM49_08540.
  (25R)-3alpha,7alpha-Dihydroxy-5beta-cholestanoyl-CoA <=> (25S)-3alpha,7alpha-Dihydroxy-5beta-cholestanoyl-CoA (R08739, EC 5.1.99.4). Catalysed by alpha-methylacyl-CoA racemase: JM49_08540.
  3-Oxopropanoate <=> 3-Hydroxypropanoate. 3-Hydroxypropanoate + NADP+ <=> 3-Oxopropanoate + NADPH + H+ (R09289, EC 1.1.1.-). Catalysed by 3-hydroxy acid dehydrogenase / malonic semialdehyde reductase: JM49_27360.
  3-Hydroxypropionyl-CoA <=> Propenoyl-CoA. 3-Hydroxypropionyl-CoA <=> Propenoyl-CoA + H2O (R03045, EC 4.2.1.17). Catalysed by enoyl-CoA hydratase: JM49_15665; 3-hydroxyacyl-CoA dehydrogenase / enoyl-CoA hydratase / 3-hydroxybutyryl-CoA epimerase: JM49_21060; 3-hydroxyacyl-CoA dehydrogenase / enoyl-CoA hydratase / 3-hydroxybutyryl-CoA epimerase / enoyl-CoA isomerase: fadB.
  Propenoyl-CoA <=> Propanoyl-CoA. Propanoyl-CoA + NADP+ <=> Propenoyl-CoA + NADPH + H+ (R00919, EC 1.3.1.-). Catalysed by acrylyl-CoA reductase (NADPH): JM49_13770.
  (S)-Methylmalonyl-CoA <=> (R)-Methylmalonyl-CoA. (R)-Methylmalonyl-CoA <=> (S)-Methylmalonyl-CoA (R02765, EC 5.1.99.1). Catalysed by methylmalonyl-CoA/ethylmalonyl-CoA epimerase: JM49_12950.
  (3S)-Citramalyl-CoA <=> Acetyl-CoA + Pyruvate (R00237, EC 4.1.3.25). Catalysed by (S)-citramalyl-CoA lyase: JM49_17705.
  4-Hydroxy-2-oxopentanoate <=> Pyruvate + Acetaldehyde. Acetaldehyde + Pyruvate <=> 4-Hydroxy-2-oxopentanoate (R00750, EC 4.1.3.39). Catalysed by 4-hydroxy 2-oxovalerate aldolase: JM49_03915.
  3-Oxo-OPC8-CoA <=> OPC6-CoA. OPC6-CoA + Acetyl-CoA <=> CoA + 3-Oxo-OPC8-CoA (R07891, EC 2.3.1.16). Catalysed by acetyl-CoA acyltransferase: JM49_09220, JM49_10575, fadA.
  3-Oxo-OPC6-CoA <=> OPC4-CoA. OPC4-CoA + Acetyl-CoA <=> CoA + 3-Oxo-OPC6-CoA (R07895, EC 2.3.1.16). Catalysed by acetyl-CoA acyltransferase: JM49_09220, JM49_10575, fadA.
  3-Oxo-OPC4-CoA <=> (+)-7-Isojasmonic acid CoA. (+)-7-Isojasmonic acid CoA + Acetyl-CoA <=> CoA + 3-Oxo-OPC4-CoA (R07899, EC 2.3.1.16). Catalysed by acetyl-CoA acyltransferase: JM49_09220, JM49_10575, fadA.
  (R)-3-Hydroxybutanoyl-CoA <=> Crotonoyl-CoA. (R)-3-Hydroxybutanoyl-CoA <=> Crotonoyl-CoA + H2O (R03027, EC 4.2.1.55). Catalysed by 3-hydroxybutyryl-CoA dehydratase: JM49_07910.
  (2S)-Ethylmalonyl-CoA <=> (2R)-Ethylmalonyl-CoA (R09979, EC 5.1.99.1). Catalysed by methylmalonyl-CoA/ethylmalonyl-CoA epimerase: JM49_12950.
  2-Oxoglutarate <=> L-Glutamate. L-Glutamate + NADP+ + H2O <=> 2-Oxoglutarate + Ammonia + NADPH + H+ (R00248, EC 1.4.1.13, 1.4.1.4). Catalysed by glutamate dehydrogenase (NADP+): JM49_04585; glutamate synthase (NADPH) large chain: gltB (JM49_28075); glutamate synthase (NADPH) small chain: JM49_28070.
  D-Erythrose 4-phosphate + Glycerone phosphate <=> Sedoheptulose 1,7-bisphosphate. Sedoheptulose 1,7-bisphosphate <=> Glycerone phosphate + D-Erythrose 4-phosphate (R01829, EC 4.1.2.13). Catalysed by fructose-bisphosphate aldolase, class II: JM49_02475.
  trans-Anhydromevalonate 5-phosphate <=> Isopentenyl phosphate. trans-Anhydromevalonate 5-phosphate <=> Isopentenyl phosphate + CO2 (R12895, EC 4.1.1.126). Catalysed by flavin prenyltransferase: JM49_04010.
  Phosphoenolpyruvate <=> Pyruvate. ATP + Pyruvate <=> ADP + Phosphoenolpyruvate (R00200, EC 2.7.1.40). Catalysed by pyruvate kinase: JM49_07240, JM49_21880.
  1,4-Dihydroxy-2-naphthoyl-CoA <=> 1,4-Dihydroxy-2-naphthoate. 1,4-Dihydroxy-2-naphthoyl-CoA + H2O <=> 1,4-Dihydroxy-2-naphthoate + CoA (R07262, EC 3.1.2.28). Catalysed by 1,4-dihydroxy-2-naphthoyl-CoA hydrolase: JM49_21570.
  2-Phosphoglycolate <=> Glycolate. 2-Phosphoglycolate + H2O <=> Glycolate + Orthophosphate (R01334, EC 3.1.3.18). Catalysed by phosphoglycolate phosphatase: JM49_03210, JM49_17530, JM49_21330, JM49_30310.
  Glycolate + Oxygen <=> Glyoxylate + Hydrogen peroxide (R00475, EC 1.1.3.15). Catalysed by glycolate dehydrogenase FAD-linked subunit: JM49_19525; glycolate dehydrogenase FAD-binding subunit: glcE (JM49_19530); glycolate dehydrogenase iron-sulfur subunit: glcF (JM49_19535).
  Glyoxylate + L-Glutamate <=> 2-Oxoglutarate + Glycine. Glycine + 2-Oxoglutarate <=> Glyoxylate + L-Glutamate (R00372, EC 2.6.1.-). Catalysed by 2-aminoadipate transaminase: JM49_09070.
  Glyoxylate <=> Glycine. L-Alanine + Glyoxylate <=> Pyruvate + Glycine (R00369, EC 2.6.1.-). Catalysed by 2-aminoadipate transaminase: JM49_09070.
  Hydroxypyruvate <=> D-Glycerate. D-Glycerate + NADP+ <=> Hydroxypyruvate + NADPH + H+ (R01392, EC 1.1.1.79, 1.1.1.81). Catalysed by glyoxylate/hydroxypyruvate/2-ketogluconate reductase: JM49_25305; glyoxylate/hydroxypyruvate reductase: JM49_10210.
  Uridine <=> alpha-D-Ribose 1-phosphate. Uridine + Orthophosphate <=> Uracil + alpha-D-Ribose 1-phosphate (R01876, EC 2.4.2.2). Catalysed by purine/pyrimidine-nucleoside phosphorylase: JM49_09910.
  D-Ribulose 1-phosphate <=> Glycerone phosphate. D-Ribulose 1-phosphate <=> Glycerone phosphate + Glycolaldehyde (R12696, EC 4.1.2.17). Catalysed by L-fuculose-phosphate aldolase: JM49_23370.
  Demethylmenaquinol <=> Menaquinol. Demethylmenaquinol + S-Adenosyl-L-methionine <=> Menaquinol + S-Adenosyl-L-homocysteine (R09736, EC 2.1.1.163). Catalysed by demethylmenaquinone methyltransferase / 2-methoxy-6-polyprenyl-1,4-benzoquinol methylase: ubiE.
  D-Xylulose <=> D-Xylulose 5-phosphate. ATP + D-Xylulose <=> ADP + D-Xylulose 5-phosphate (R01639, EC 2.7.1.17). Catalysed by xylulokinase: JM49_15725.
  Tetracycline <=> Chlortetracycline. Tetracycline + FADH2 + Cl- + Oxygen + H+ <=> Chlortetracycline + FAD + 2 H2O (R11478, EC 1.14.19.49). Catalysed by tetracycline 7-halogenase / FADH2 O2-dependent halogenase: JM49_15080.
  Phenylacetyl-CoA <=> 2-(1,2-Epoxy-1,2-dihydrophenyl)acetyl-CoA. Phenylacetyl-CoA + Oxygen + NADPH + H+ <=> 2-(1,2-Epoxy-1,2-dihydrophenyl)acetyl-CoA + H2O + NADP+ (R09838, EC 1.14.13.149). Catalysed by ring-1,2-phenylacetyl-CoA epoxidase subunit PaaE: JM49_06250.
  5-Carboxy-2-pentenoyl-CoA <=> (3S)-3-Hydroxyadipyl-CoA. 5-Carboxy-2-pentenoyl-CoA + H2O <=> (3S)-3-Hydroxyadipyl-CoA (R06942, EC 4.2.1.17). Catalysed by enoyl-CoA hydratase: JM49_15665; 3-hydroxyacyl-CoA dehydrogenase / enoyl-CoA hydratase / 3-hydroxybutyryl-CoA epimerase: JM49_21060; 3-hydroxyacyl-CoA dehydrogenase / enoyl-CoA hydratase / 3-hydroxybutyryl-CoA epimerase / enoyl-CoA isomerase: fadB.
  (3S)-3-Hydroxyadipyl-CoA <=> 3-Oxoadipyl-CoA. (3S)-3-Hydroxyadipyl-CoA + NAD+ <=> 3-Oxoadipyl-CoA + NADH + H+ (R06941, EC 1.1.1.157, 1.1.1.35). Catalysed by 3-hydroxybutyryl-CoA dehydrogenase: JM49_19795; 3-hydroxyacyl-CoA dehydrogenase / enoyl-CoA hydratase / 3-hydroxybutyryl-CoA epimerase: JM49_21060; 3-hydroxyacyl-CoA dehydrogenase / enoyl-CoA hydratase / 3-hydroxybutyryl-CoA epimerase / enoyl-CoA isomerase: fadB.
  3-Oxoadipyl-CoA <=> Succinyl-CoA. Succinyl-CoA + Acetyl-CoA <=> CoA + 3-Oxoadipyl-CoA (R00829, EC 2.3.1.16). Catalysed by acetyl-CoA acyltransferase: JM49_09220, JM49_10575, fadA.
  Coproporphyrin III <=> Fe-coproporphyrin III. Fe-coproporphyrin III + 2 H+ <=> Coproporphyrin III + Fe2+ (R11329, EC 4.99.1.9). Catalysed by protoporphyrin/coproporphyrin ferrochelatase: JM49_05635.
  Oxaloacetate <=> L-Aspartate. L-Aspartate + 2-Oxoglutarate <=> Oxaloacetate + L-Glutamate (R00355, EC 2.6.1.1). Catalysed by aspartate aminotransferase: JM49_22320.
  Pyruvate <=> L-Alanine. L-Alanine + 2-Oxoglutarate <=> Pyruvate + L-Glutamate (R00258, EC 2.6.1.2). Catalysed by alanine-synthesizing transaminase: JM49_09740.
  N-Acetyl-L-citrulline <=> L-Citrulline. N-Acetyl-L-citrulline + H2O <=> Acetate + L-Citrulline (R09107, EC 3.5.1.16). Catalysed by acetylornithine deacetylase: JM49_01655, JM49_14355.
  Anthraniloyl-CoA <=> 2-Methylquinolin-4-ol. Anthraniloyl-CoA + 2 Malonyl-CoA <=> 2-Methylquinolin-4-ol + 3 CO2 + 3 CoA (R12049, EC 2.3.1.-). Catalysed by acyl carrier protein: JM49_05830, JM49_10385, JM49_21290, JM49_22560, JM49_27940, JM49_27945.
  Indoleglycerol phosphate <=> Indole. Indoleglycerol phosphate <=> Indole + D-Glyceraldehyde 3-phosphate (R02340, EC 4.2.1.20). Catalysed by tryptophan synthase alpha chain: trpA; tryptophan synthase beta chain: JM49_30365.
  Nitrite <=> Nitric oxide. Nitric oxide + H2O + Ferricytochrome c <=> Nitrite + Ferrocytochrome c + H+ (R00783, EC 1.7.2.1). Catalysed by nitrite reductase (NO-forming): JM49_03825.
  Nitrite <=> Nitric oxide. Nitric oxide + H2O + Oxidized azurin <=> Nitrite + Reduced azurin + H+ (R00785, EC 1.7.2.1). Catalysed by nitrite reductase (NO-forming): JM49_03825.
  Acetyl phosphate <=> Acetyl-CoA. Acetyl-CoA + Orthophosphate <=> CoA + Acetyl phosphate (R00230, EC 2.3.1.8). Catalysed by phosphate acetyltransferase: JM49_25590.
  Acetate <=> Acetyl-CoA. ATP + Acetate + CoA <=> AMP + Diphosphate + Acetyl-CoA (R00235, EC 6.2.1.1). Catalysed by acetyl-CoA synthetase: JM49_04985, JM49_08245, JM49_15685.
  5,10-Methylenetetrahydrofolate <=> 5-Methyltetrahydrofolate. 5-Methyltetrahydrofolate + NAD+ <=> 5,10-Methylenetetrahydrofolate + NADH + H+ (R07168, EC 1.5.1.54). Catalysed by methylenetetrahydrofolate reductase (NADH): JM49_02380.
  L-4-Hydroxyphenylglycine + L-Arginine + L-Serine <=> Nocardicin G. 5 ATP + 3 L-4-Hydroxyphenylglycine + L-Arginine + L-Serine + H2O <=> 5 AMP + 5 Diphosphate + Nocardicin G + L-4-Hydroxyphenylglycyl-L-arginine (R10880). Catalysed by MbtH protein: JM49_10030.
  2-Dehydro-3-deoxy-D-gluconate <=> 2-Dehydro-3-deoxy-6-phospho-D-gluconate. ATP + 2-Dehydro-3-deoxy-D-gluconate <=> ADP + 2-Dehydro-3-deoxy-6-phospho-D-gluconate (R01541, EC 2.7.1.45). Catalysed by 2-dehydro-3-deoxygluconokinase: JM49_12490.
  D-Glyceraldehyde 3-phosphate <=> 3-Phospho-D-glycerate. D-Glyceraldehyde 3-phosphate + NADP+ + H2O <=> 3-Phospho-D-glycerate + NADPH + H+ (R01058, EC 1.2.1.9). Catalysed by glyceraldehyde-3-phosphate dehydrogenase (NADP+): JM49_12080.
